Phospholipid Biosynthesis CL(14:1(9Z)/18:0/14:1(11Z)/18:0) (PW760528)

Organism: Escherichia coli
Category: Metabolic

Summary:
Phospholipids are membrane components in E. coli. The major phospholipids of E. coli are phosphatidylethanolamine, phosphatidylglycerol and cardiolipin. All phospholipids contain sn-glycerol-3-phosphate esterified with fatty acids at the sn-1 and sn-2 positions. The reaction starts from a glycerone phosphate (dihydroxyacetone phosphate) produced in glycolysis. The glycerone phosphate is transformed to a sn-glycerol 3-phosphate (glycerol 3 phosphate) by NADPH driven glycerol-3-phosphate dehydrogenase. Sn-glycerol 3-phosphate is transformed to a 1-acyl-sn-glycerol 3-phosphate(1-oleyl-2-lyso-phosphatidate , 1-palmitoylglycerol 3-phosphate , 1-stearoyl-sn-glycerol 3-phosphate). This can be achieve by a sn-glycerol-3-phosphate 1-0-acyltransferase that interacts either with a long-chain acyl-CoA or with an acyl-[acp]. The 1-acyl-sn-glycerol 3-phosphate is transformed into a 1,2-diacyl-sn-glycerol 3-phosphate through a 1-acylglycerol-3-phosphate O-acyltransferase. This compound is then converted into a CPD-diacylglycerol through a CTP (phosphatidate cytididyltransferase. CPD-diacylglycerol can be transformed either to a L-1-phosphatidylserine or a L-1-phosphatidylglycerol-phosphate through a phosphatidylserine synthase or a phosphatidylglycerophosphate synthase respectively. The L-1-phosphatidylserine transforms into L-1-phosphatidylethanolamine through a phosphatidylserine decarboxylase, o the other hand L-1-phosphatidylglycerol-phosphate gets transformed into a L-1-phosphatidyl-glycerol through a phosphatidylglycerophosphatase. These 2 products combines produce a cardiolipin and a ethanolamine. The L-1 phosphatidyl-glycerol can also interact with cardiolipin synthase resulting in a glycerol and a cardiolipin.

Reactions among these elements:
1. Dihydroxyacetone phosphate + Hydrogen Ion + NADPH => NADP + Glycerol 3-phosphate; catalysed by glycerol-3-phosphate dehydrogenase (aerobic) (gpsA)
2. CDP-DG(14:1(9Z)/18:0) + Glycerol 3-phosphate => PGP(14:1(9Z)/18:0) + Hydrogen Ion + Cytidine monophosphate; catalysed by CDP-diacylglycerol--glycerol-3-phosphate 3-phosphatidyltransferase

Proteins:
Glycerol-3-phosphate dehydrogenase [NAD(P)+] (gpsA, P0A6S7); Glycerol-3-phosphate acyltransferase (plsB, P0A7A7); 1-acyl-sn-glycerol-3-phosphate acyltransferase (plsC, P26647); Phosphatidate cytidylyltransferase (cdsA, P0ABG1); CDP-diacylglycerol--serine O-phosphatidyltransferase (pssA, P23830); Phosphatidylserine decarboxylase proenzyme (psd, P0A8K1); CDP-diacylglycerol--glycerol-3-phosphate 3-phosphatidyltransferase (pgsA, P0ABF8); Phosphatidylglycerophosphatase B (pgpB, P0A924); Phosphatidylglycerophosphatase A (pgpA, P18200); Cardiolipin synthase C (clsC, P75919)

Metabolites:
Carbon dioxide; CDP-DG(14:1(9Z)/18:0); Coenzyme A; Cytidine monophosphate; Cytidine triphosphate; DG(14:1(9Z)/18:0/0:0); Dihydroxyacetone phosphate; Ethanolamine; Glycerol 3-phosphate; Hydrogen Ion; L-Serine; LysoPA(14:1(9Z)/0:0); NADP; NADPH; PE(14:1(9Z)/18:0); PG(14:1(9Z)/18:0); PGP(14:1(9Z)/18:0); Phosphate; PS(14:1(9Z)/18:0); Pyrophosphate; Stearoyl-CoA; Water

References:
PMID 26443744